Lipoic acid metabolism in Ralstonia pickettii (strain 12D)
Subsystem of Path2Models BMID000000141290, a genome-scale metabolic model of Ralstonia pickettii (strain 12D). It holds 4 reactions and 2 genes.
The model assigns no subsystems; reactions are grouped by the KEGG pathway of their KEGG reaction, so a group may be only a fragment of its pathway. Arrows are two-way because the pipeline did not curate directions.

1. protein N6-(octanoyl)lysine:sulfur sulfurtransferase, EC 2.8.1.8
   2 5'-deoxyadenosine + 2 L-methionine zwitterion + a [lipoyl-carrier protein] N6-lipoyl-L-lysine <-> 2 S-adenosyl-L-methionine + Protein N6-(octanoyl)lysine + 2 a sulfur acceptor  (intracellular)
   Genes: Rpic12D_0184
   KEGG R07767

2. octanoyl-[acp]:protein N6-octanoyltransferase, EC 2.3.1.181
   apoprotein + octanoyl-[acyl-carrier protein] <-> Protein N6-(octanoyl)lysine + holo-[acyl-carrier protein]  (intracellular)
   Genes: Rpic12D_0185
   KEGG R07766

3. lipoyl-[acp]:protein N6-lipoyltransferase, EC 2.3.1.181
   holo-[acyl-carrier protein] + a [lipoyl-carrier protein] N6-lipoyl-L-lysine <-> Lipoyl-[acp] + apoprotein  (intracellular)
   Genes: Rpic12D_0185
   KEGG R07769

4. octanoyl-[acp]:sulfur sulfurtransferase, EC 2.8.1.8
   2 5'-deoxyadenosine + 2 L-methionine zwitterion + Lipoyl-[acp] <-> 2 S-adenosyl-L-methionine + 2 a sulfur acceptor + octanoyl-[acyl-carrier protein]  (intracellular)
   Genes: Rpic12D_0184
   KEGG R07768